Organism: Bacteroides finegoldii
Category: Metabolite Pathway / Metabolic
Propagated by homology from SMP0653534

## Description
The metabolism of 1-Acyl-sn-glycero-3-phosphoethanolamine compounds represents a tightly coordinated sequence of biosynthetic and degradative processes that connect lipid metabolism with central carbon pathways such as glycolysis. The pathway typically begins with the formation of glycerol 3-phosphate, generated through the NADPH-dependent reduction of dihydroxyacetone phosphate (DHAP) by glycerol-3-phosphate dehydrogenase, linking the lipid pathway to glycolytic intermediates. This glycerol 3-phosphate then serves as a foundational scaffold for phospholipid biosynthesis. In the first acylation step, glycerol-3-phosphate acyltransferase transfers an acyl group from a corresponding acyl-CoA (such as lauroyl-, myristoyl-, or palmitoyl-CoA) to the sn-1 position, producing a lysophosphatidic acid (LysoPA) species. A second acyl chain, typically unsaturated, is added at the sn-2 position by 1-acylglycerol-3-phosphate O-acyltransferase, forming a fully acylated phosphatidic acid (PA). This PA is then activated by CDP-diglyceride synthetase using cytidine triphosphate (CTP) to yield CDP-diacylglycerol (CDP-DG), a key intermediate in the biosynthesis of phospholipids. Through the action of phosphatidylserine synthase, L-serine is incorporated to form phosphatidylserine (PS), which is subsequently decarboxylated by phosphatidylserine decarboxylase to produce phosphatidylethanolamine (PE). This PE can then undergo N-acylation of its ethanolamine headgroup, catalyzed by phospholipase A1, which transfers an additional acyl group (often saturated) from an acyl-CoA to form 1-Acyl-sn-glycero-3-phosphoethanolamine (N-acyl-PE). At this point, the N-acyl-PE molecule may function as a membrane-associated signaling or structural lipid. However, it can also be routed back into central metabolism. Glycerophosphoryl diester phosphodiesterase hydrolyzes the compound to yield 1-acyl-sn-glycerol 3-phosphate, ethanolamine, and a proton. The liberated ethanolamine is further catabolized by ethanolamine ammonia-lyase, which converts it into acetaldehyde and ammonia. Acetaldehyde is then oxidized by acetaldehyde dehydrogenase in the presence of NAD⁺ and Coenzyme A to form acetyl-CoA, a core metabolic intermediate that feeds directly into the TCA cycle or glycolysis via the acetyl-CoA.

Pathway: 2-Acyl-sn-glycero-3-phosphoglycerol (N-C14:1) metabolism (SMP0684791)